blankName (saracardoso/Metabolic_Models): Starch and sucrose metabolism
Organism: Homo sapiens
38 reactions and 31 genes.

reaction | equation | compartment | EC | gene rule | PMID
MAR04122 | H2O + 2 NAD+ + UDP-glucose → 3 H+ + 2 NADH + UDP-glucuronate | cytosol | 1.1.1.22 | UGDH | 9737970, 9850599
MAR04837 | H2O + trehalose → 2 glucose | extracellular | 3.2.1.28 | TREH or PGGHG | 5125320, 8222277, 8773341, 9427547 Closed in the default model.
MAR09727 | UDP-glucose → H+ + UDP + glycogen | cytosol | 2.4.1.11 | GYS1 or GYS2 or PPP1R3C or PPP1R3B | - Closed in the default model.
MAR08568 | H2O + maltodecaose → fructose + maltononaose | cytosol | 3.2.1.1 | LYZL1 or AMY1B or AMY1C or AMY1A or AMY2B or AMY2A | - Closed in the default model.
MAR08570 | 2 H2O + maltononaose → 2 fructose + maltoheptaose | cytosol | 3.2.1.1 | LYZL1 or AMY1B or AMY1C or AMY1A or AMY2B or AMY2A | - Closed in the default model.
MAR08572 | H2O + maltoheptaose → fructose + maltohexaose | cytosol | 3.2.1.1 | LYZL1 or AMY1B or AMY1C or AMY1A or AMY2B or AMY2A | - Closed in the default model.
MAR08574 | H2O + maltohexaose → fructose + maltopentaose | cytosol | 3.2.1.1 | LYZL1 or AMY1B or AMY1C or AMY1A or AMY2B or AMY2A | - Closed in the default model.
MAR08576 | H2O + maltopentaose → fructose + maltotetraose | cytosol | 3.2.1.1 | LYZL1 or AMY1B or AMY1C or AMY1A or AMY2B or AMY2A | - Closed in the default model.
MAR08578 | H2O + maltotetraose → fructose + maltotriose | cytosol | 3.2.1.1 | LYZL1 or AMY1B or AMY1C or AMY1A or AMY2B or AMY2A | -
MAR08591 | H2O + maltotriose → glucose + maltose | cytosol | 3.2.1.20 | GANC or MGAM | -
MAR08582 | H2O + maltose → 2 fructose | cytosol | 3.2.1.1 | LYZL1 or AMY1B or AMY1C or AMY1A or AMY2B or AMY2A | - Closed in the default model.
MAR08587 | H2O + maltose → 2 glucose | cytosol | 3.2.1.20 | GANC or MGAM | - Closed in the default model.
MAR08580 | H2O + maltotriose → fructose + maltose | cytosol | 3.2.1.1 | LYZL1 or AMY1B or AMY1C or AMY1A or AMY2B or AMY2A | - Closed in the default model.
MAR08569 | H2O + maltodecaose → glucose + maltononaose | extracellular | 3.2.1.1 | LYZL1 or AMY1B or AMY1C or AMY1A or AMY2B or AMY2A | - Closed in the default model.
MAR08571 | 2 H2O + maltononaose → 2 glucose + maltoheptaose | extracellular | 3.2.1.1 | LYZL1 or AMY1B or AMY1C or AMY1A or AMY2B or AMY2A | - Closed in the default model.
MAR08573 | H2O + maltoheptaose → glucose + maltohexaose | extracellular | 3.2.1.1 | LYZL1 or AMY1B or AMY1C or AMY1A or AMY2B or AMY2A | - Closed in the default model.
MAR08575 | H2O + maltohexaose → glucose + maltopentaose | extracellular | 3.2.1.1 | LYZL1 or AMY1B or AMY1C or AMY1A or AMY2B or AMY2A | - Closed in the default model.
MAR08577 | H2O + maltopentaose → glucose + maltotetraose | extracellular | 3.2.1.1 | LYZL1 or AMY1B or AMY1C or AMY1A or AMY2B or AMY2A | - Closed in the default model.
MAR08579 | H2O + maltotetraose → glucose + maltotriose | extracellular | 3.2.1.1 | LYZL1 or AMY1B or AMY1C or AMY1A or AMY2B or AMY2A | - Closed in the default model.
MAR08581 | H2O + maltotriose → glucose + maltose | extracellular | 3.2.1.1 | LYZL1 or AMY1B or AMY1C or AMY1A or AMY2B or AMY2A | - Closed in the default model.
MAR03989 | H2O + maltose → 2 glucose | extracellular | 3.2.1.20 | CAPN3 or GAA or GANC or MGAM | 1885588, 2141837, 3128290, 6362728, 7358666 Closed in the default model.
MAR08592 | H2O + maltotriose → glucose + maltose | lysosome | 3.2.1.20 | GAA | - Closed in the default model.
MAR08589 | H2O + maltose → 2 glucose | lysosome | 3.2.1.20 | GAA | - Closed in the default model.
MAR08583 | 8 H2O + starch structure 1 → 8 glucose + starch structure 2 | extracellular | 3.2.1.3 | MGAM | - Closed in the default model.
MAR08584 | H2O + starch structure 2 → glucose + maltose | extracellular | 3.2.1.10 | SI | - Closed in the default model.
MAR00072: Alpha-Amylase, Extracellular (Glygn2 -> Glygn4) | 8 H2O + glycogenin G4G7 → 8 glucose + Glycogen, Structure 4 (Glycogenin-1,6-{2[1,4-Glc], [1,4-Glc]}) | extracellular | 3.2.1.1 | (SLC7A9 and SLC3A1) or SLC3A2 or AMY1B or AMY1C or AMY1A or AMY2B or AMY2A | - Closed in the default model.
MAR01560: Oligo-1, 6-Glucosidase (Glygn4 -> Glygn5), Extracellular | H2O + Glycogen, Structure 4 (Glycogenin-1,6-{2[1,4-Glc], [1,4-Glc]}) → glucose + Glycogen, Structure 5 (Glycogenin-2[1,4-Glc]) | extracellular | 3.2.1.10 | SI | - Closed in the default model.
MAR01812: Alpha, Alpha-Trehalase | H2O + trehalose → 2 glucose | cytosol | 3.2.1.28 | TREH or PGGHG | - Closed in the default model.
MAR02021: UDPglucose Pyrophosphohydrolase | H2O + UDP-glucose → 2 H+ + UMP + glucose-1-phosphate | extracellular | 3.6.1.45 | ENPP3 or ENPP1 | 11579996, 11946484, 12429023, 12846830, 1315502, 2822037, 2848456, 3001038, 4403504, 7532398, 7860751, 8001561
MAR05395 | glycogenin + 8 UDP-glucose → glycogenin G8 + 8 H+ + 8 UDP | cytosol | 2.4.1.186 | GYG2 or GYG1 | 12133002, 4475632, 5810070
MAR05396 | glycogenin G8 + 3 UDP-glucose → glycogenin G11 + 3 H+ + 3 UDP | cytosol | 2.4.1.11 | GYG2 or GYS1 or GYS2 or GYG1 | 12133002, 4475632, 5810070
MAR05397 | glycogenin G11 → glycogenin G4G7 | cytosol | 2.4.1.18 | GBE1 | 12133002, 4475632, 5810070
MAR05398 | glycogenin G4G7 + 3 Pi → 3 glucose-1-phosphate + glycogenin G4G4 | cytosol | 2.4.1.1 | PYGM or PYGL or PYGB | 12133002, 4475632, 5810070
MAR08585 | 1,3-bisphospho-D-glycerate + glucose-1-phosphate → 3-phospho-D-glycerate + glucose-1,6-bisphosphate | cytosol | 2.7.1.106 | PGM2L1 | -
MAR05399 | glycogenin G4G4 → glycogenin G7G1 | cytosol | 2.4.1.25 | AGL | 12133002, 4475632, 5810070
MAR05400 | glycogenin G7G1 + H2O → glucose + glycogenin G7 | cytosol | 3.2.1.33 | AGL | 12133002, 4475632, 5810070
MAR05401 | glycogenin G7 + 7 Pi → 7 glucose-1-phosphate + glycogenin | cytosol | 2.4.1.1 | PYGM or PYGL or PYGB | 12133002, 4475632, 5810070
MAR01380: Glycogen Debranching Enzyme | glycogenin G4G4 + H2O → glucose + glycogenin G7 | cytosol | 3.2.1.33 | AGL | 1374391